One subsystem of 2862_or_mb1_mdr_rdr_dp_mb2_lib_bz_fix (JorgeAEP/JorgeEspejel_MasterThesis), a genome-scale metabolic model of an organism or community that the file does not name: 5 reactions and 5 genes.
The model file names no subsystems; reactions are grouped by the subsystem or pathway that their identifiers have in BiGG, VMH, KEGG or MetaCyc, so a group may be only a fragment of its pathway.

1. L-Tryptophan decarboxy-lyase, EC 4.1.1.28
   H+ + L-Tryptophan → CO2 + Tryptamine cytosol  (cytosol)
   Genes: KJDHPH_03517
   Rhea 30339, 30340; KEGG R00685; MetaNetX MNXR101250

2. Tryptamine:oxygen oxidoreductase(deaminating)(flavin-containing), EC 1.4.3.21, 1.4.3.22, 1.4.3.4, 1.4.3.5, 1.4.3.6, 1.5.3.17
   H2O + O2 + Tryptamine cytosol → Hydrogen peroxide + Indole 3 acetaldehyde + Ammonium  (cytosol)
   KEGG R02173; MetaNetX MNXR104952

3. Aldehyde dehydrogenase (indole-3-acetaldehyde, NAD), EC 1.2.1.3
   H2O + Indole 3 acetaldehyde + Nicotinamide adenine dinucleotide → 2 H+ + Indole 3 acetate + Nicotinamide adenine dinucleotide - reduced  (cytosol)
   Genes: KJDHPH_00985
   Rhea 30867, 30868; KEGG R02678; MetaNetX MNXR95744

4. ODH2E
   2 Oxoadipate + Coenzyme A + Nicotinamide adenine dinucleotide → CO2 + Glutaryl-CoA mitochondria + Nicotinamide adenine dinucleotide - reduced  (cytosol)
   Genes: KJDHPH_04702

5. Tryptophan transaminase, EC 2.6.1.27
   2-Oxoglutarate + L-Tryptophan ⇌ L-Glutamate + Indolepyruvate  (cytosol)
   Genes: KJDHPH_00753 or KJDHPH_03592
   Rhea 14093, 14094; KEGG R00684; MetaNetX MNXR104947

Subsystem: Tryptophan metabolism